Fructose and mannose metabolism in Alicycliphilus denitrificans (strain DSM 14773 / CIP 107495 / K601)
Subsystem of Path2Models BMID000000141259, a genome-scale metabolic model of Alicycliphilus denitrificans (strain DSM 14773 / CIP 107495 / K601). It holds 11 reactions and 12 genes.
The model assigns no subsystems; reactions are grouped by the KEGG pathway of their KEGG reaction, so a group may be only a fragment of its pathway. Arrows are two-way because the pipeline did not curate directions.

reaction | equation | compartment | EC | gene rule | PMID
D-fructose-1,6-bisphosphate D-glyceraldehyde-3-phosphate-lyase (glycerone-phosphate-forming) | D-fructofuranose 1,6-bisphosphate(4-) <-> D-glyceraldehyde 3-phosphate + glycerone phosphate | intracellular | 4.1.2.13 | Alide2_4499 or MetaCyc_GHU6_4561_MONOMER | -
D-glyceraldehyde-3-phosphate aldose-ketose-isomerase | glycerone phosphate <-> D-glyceraldehyde 3-phosphate | intracellular | 5.3.1.1 | Alide2_4008 or MetaCyc_GHU6_4058_MONOMER | -
D-Fructose 1-phosphate D-glyceraldehyde-3-phosphate-lyase | D-glyceraldehyde + glycerone phosphate <-> D-fructofuranose 1-phosphate(2-) | intracellular | 4.1.2.13 | Alide2_4499 or MetaCyc_GHU6_4561_MONOMER | -
ATP:D-fructose-6-phosphate 1-phosphotransferase | H(+) + D-fructofuranose 1,6-bisphosphate(4-) + ADP <-> ATP + beta-D-fructofuranose 6-phosphate(2-) | intracellular | 2.7.1.11 | Alide2_1280 or Alide2_3442 or MetaCyc_GHU6_1292_MONOMER | -
D-Fructose-1,6-bisphosphate 1-phosphohydrolase | H2O + D-fructofuranose 1,6-bisphosphate(4-) <-> beta-D-fructofuranose 6-phosphate(2-) + phosphate | intracellular | 3.1.3.11 | Alide2_3442 or Alide2_1280 or MetaCyc_GHU6_3486_MONOMER | -
D-mannose-6-phosphate aldose-ketose-isomerase | beta-D-fructofuranose 6-phosphate(2-) <-> D-mannopyranose 6-phosphate(2-) | intracellular | 5.3.1.8 | Alide2_0688 or MetaCyc_GHU6_693_MONOMER | -
D-mannose 6-phosphate 1,6-phosphomutase | alpha-D-mannose 1-phosphate(2-) <-> D-mannopyranose 6-phosphate(2-) | intracellular | 5.4.2.8 | Alide2_2909 or MetaCyc_GHU6_2941_MONOMER | -
diphosphate:D-fructose-6-phosphate 1-phosphotransferase | H(+) + D-fructofuranose 1,6-bisphosphate(4-) + phosphate <-> diphosphate(3-) + beta-D-fructofuranose 6-phosphate(2-) | intracellular | 2.7.1.90 | Alide2_1280 or Alide2_3442 | -
GTP:alpha-D-mannose-1-phosphate guanylyltransferase | H(+) + GTP + alpha-D-mannose 1-phosphate(2-) <-> diphosphate(3-) + GDP-alpha-D-mannose | intracellular | 2.7.7.13 | Alide2_0688 or MetaCyc_GHU6_693_MONOMER | -
GDP:D-mannose-1-phosphate guanylyltransferase | H(+) + GDP-alpha-D-mannose + phosphate <-> H(+) + GDP(2-) + alpha-D-mannose 1-phosphate(2-) | intracellular | 2.7.7.22 | Alide2_0688 | -
R02438 | L-rhamnofuranose <-> L-rhamnopyranose | intracellular | - | - | -

Genes: Alide2_4499, MetaCyc_GHU6_4561_MONOMER, Alide2_4008, MetaCyc_GHU6_4058_MONOMER, Alide2_1280, Alide2_3442, MetaCyc_GHU6_1292_MONOMER, MetaCyc_GHU6_3486_MONOMER, Alide2_0688, MetaCyc_GHU6_693_MONOMER, Alide2_2909, MetaCyc_GHU6_2941_MONOMER